One subsystem of KBase model GCF_000252445.1, a genome-scale metabolic model of Deinococcus gobiensis I-0: 54 reactions and 73 genes.
The model file names no subsystems; reactions are grouped by the subsystem or pathway that their identifiers have in BiGG, VMH, KEGG or MetaCyc, so a group may be only a fragment of its pathway.

1. L-methionine R-oxide transport via ABC system
   H2O [cytosol] + ATP [cytosol] + L-methionine R-oxide [extracellular space] => ADP [cytosol] + Phosphate [cytosol] + H+ [cytosol] + L-methionine R-oxide [cytosol]
   Genes: DGO_RS16670 and DGO_RS16675 and DGO_RS16665

2. Lead (Pb+2) ABC transporter
   H2O [cytosol] + ATP [cytosol] + Pb [cytosol] => ADP [cytosol] + Phosphate [cytosol] + H+ [cytosol] + Pb [extracellular space]
   Genes: DGO_RS03550 and DGO_RS19910 and DGO_RS19800 and DGO_RS19935 and DGO_RS13800

3. oligopeptide-transporting ATPase, EC 3.6.3.23, 3.A.1.5.-
   H2O [cytosol] + ATP [cytosol] + L-alanylglycine [extracellular space] => ADP [cytosol] + Phosphate [cytosol] + H+ [cytosol] + L-alanylglycine [cytosol]
   Genes: (DGO_RS08585 and DGO_RS03910 and DGO_RS16820) or DGO_RS15375 or (DGO_RS03870 and DGO_RS16825 and DGO_RS08590 and DGO_RS03905) or (DGO_RS04825 and DGO_RS19710 and DGO_RS09040 and DGO_RS12000 and DGO_RS11120 and DGO_RS07965 and DGO_RS02865) or (DGO_RS03765 and DGO_RS03855 and DGO_RS15365 and DGO_RS08605 and DGO_RS01505)

4. Dipeptide transport via ABC system (ala-thr), EC 3.A.1.5.-
   H2O [cytosol] + ATP [cytosol] + ala-L-Thr-L [extracellular space] => ADP [cytosol] + Phosphate [cytosol] + H+ [cytosol] + ala-L-Thr-L [cytosol]
   Genes: (DGO_RS08585 and DGO_RS03910 and DGO_RS16820) or DGO_RS15375 or (DGO_RS16825 and DGO_RS03870 and DGO_RS08590 and DGO_RS03905) or (DGO_RS04825 and DGO_RS09040 and DGO_RS19710 and DGO_RS12000 and DGO_RS11120 and DGO_RS07965 and DGO_RS02865) or (DGO_RS03765 and DGO_RS03855 and DGO_RS15365 and DGO_RS08605 and DGO_RS01505)

5. phosphate ABC transporter permease protein
   PPi [cytosol] + H+ [cytosol] => PPi [extracellular space] + H+ [extracellular space]
   Genes: DGO_RS02595

6. Dipeptide transport via ABC system (ala-glu), EC 3.A.1.5.-
   H2O [cytosol] + ATP [cytosol] + ala-L-glu-L [extracellular space] => ADP [cytosol] + Phosphate [cytosol] + H+ [cytosol] + ala-L-glu-L [cytosol]
   Genes: (DGO_RS08585 and DGO_RS03910 and DGO_RS16820) or DGO_RS15375 or (DGO_RS03870 and DGO_RS16825 and DGO_RS08590 and DGO_RS03905) or (DGO_RS04825 and DGO_RS19710 and DGO_RS09040 and DGO_RS12000 and DGO_RS11120 and DGO_RS07965 and DGO_RS02865) or (DGO_RS03765 and DGO_RS03855 and DGO_RS15365 and DGO_RS08605 and DGO_RS01505)

7. salicin transport via PEP:Pyr PTS
   Phosphoenolpyruvate [cytosol] + Salicin [extracellular space] <=> Pyruvate [cytosol] + Salicin-6P [cytosol]
   Genes: DGO_RS13320

8. chromate transport out via proton antiport, EC 2.A.51.-.-
   H+ [extracellular space] + chromate [cytosol] <=> H+ [cytosol] + chromate [extracellular space]
   Genes: DGO_RS07560

9. oligopeptide-transporting ATPase, EC 3.6.3.23, 3.A.1.5.-
   H2O [cytosol] + ATP [cytosol] + Cys-Gly [extracellular space] => ADP [cytosol] + Phosphate [cytosol] + H+ [cytosol] + Cys-Gly [cytosol]
   Genes: (DGO_RS08585 and DGO_RS03910 and DGO_RS16820) or DGO_RS15375 or (DGO_RS03870 and DGO_RS16825 and DGO_RS08590 and DGO_RS03905) or (DGO_RS04825 and DGO_RS09040 and DGO_RS19710 and DGO_RS12000 and DGO_RS11120 and DGO_RS07965 and DGO_RS02865) or (DGO_RS03765 and DGO_RS03855 and DGO_RS15365 and DGO_RS08605 and DGO_RS01505)

10. Ammonia transport via diffusion
   NH3 [extracellular space] <=> NH3 [cytosol]
   Genes: DGO_RS02030

11. nickel transport via ABC system, EC 3.6.3.24, 7.2.2.i
   H2O [cytosol] + ATP [cytosol] + Ni2+ [extracellular space] => ADP [cytosol] + Phosphate [cytosol] + H+ [cytosol] + Ni2+ [cytosol]
   Genes: DGO_RS20095 and DGO_RS02975

12. hexanesulfonate transport via ABC system
   H2O [cytosol] + ATP [cytosol] + hexanesulfonate [extracellular space] => ADP [cytosol] + Phosphate [cytosol] + H+ [cytosol] + hexanesulfonate [cytosol]
   Genes: DGO_RS15820 and DGO_RS15830 and DGO_RS15825

13. oligopeptide-transporting ATPase, EC 3.6.3.23, 3.A.1.5.-
   H2O [cytosol] + ATP [cytosol] + Gly-Met [extracellular space] => ADP [cytosol] + Phosphate [cytosol] + H+ [cytosol] + Gly-Met [cytosol]
   Genes: (DGO_RS08585 and DGO_RS03910 and DGO_RS16820) or DGO_RS15375 or (DGO_RS16825 and DGO_RS03870 and DGO_RS08590 and DGO_RS03905) or (DGO_RS04825 and DGO_RS19710 and DGO_RS09040 and DGO_RS12000 and DGO_RS11120 and DGO_RS07965 and DGO_RS02865) or (DGO_RS03765 and DGO_RS03855 and DGO_RS15365 and DGO_RS08605 and DGO_RS01505)

14. cytochrome oxidase bo3 (ubiquinol-8: 2.5 protons)
   0.5 O2 [cytosol] + 2.5 H+ [cytosol] + Ubiquinol-8 [cytosol] => H2O [cytosol] + 2.5 H+ [extracellular space] + Ubiquinone-8 [cytosol]
   Genes: (DGO_RS15980 and DGO_RS15975) or DGO_RS07095 or (DGO_RS01530 and DGO_RS01525 and DGO_RS15510) or (DGO_RS15970 and DGO_RS15965)

15. oligopeptide-transporting ATPase, EC 3.6.3.23, 3.A.1.5.-
   H2O [cytosol] + ATP [cytosol] + ala-L-asp-L [extracellular space] => ADP [cytosol] + Phosphate [cytosol] + H+ [cytosol] + ala-L-asp-L [cytosol]
   Genes: (DGO_RS08585 and DGO_RS03910 and DGO_RS16820) or DGO_RS15375 or (DGO_RS03870 and DGO_RS16825 and DGO_RS08590 and DGO_RS03905) or (DGO_RS04825 and DGO_RS09040 and DGO_RS19710 and DGO_RS12000 and DGO_RS11120 and DGO_RS07965 and DGO_RS02865) or (DGO_RS03765 and DGO_RS03855 and DGO_RS15365 and DGO_RS08605 and DGO_RS01505)

16. Gly-Phe ABC transporters, EC 3.A.1.5.-
   H2O [cytosol] + ATP [cytosol] + Gly-Phe [extracellular space] => ADP [cytosol] + Phosphate [cytosol] + H+ [cytosol] + Gly-Phe [cytosol]
   Genes: (DGO_RS08585 and DGO_RS03910 and DGO_RS16820) or DGO_RS15375 or (DGO_RS16825 and DGO_RS03870 and DGO_RS08590 and DGO_RS03905) or (DGO_RS04825 and DGO_RS09040 and DGO_RS19710 and DGO_RS12000 and DGO_RS11120 and DGO_RS07965 and DGO_RS02865) or (DGO_RS03765 and DGO_RS03855 and DGO_RS15365 and DGO_RS08605 and DGO_RS01505)

17. Gly-Cys ABC transporters, EC 3.A.1.5.-
   H2O [cytosol] + ATP [cytosol] + Gly-Cys [extracellular space] => ADP [cytosol] + Phosphate [cytosol] + H+ [cytosol] + Gly-Cys [cytosol]
   Genes: (DGO_RS08585 and DGO_RS03910 and DGO_RS16820) or DGO_RS15375 or (DGO_RS16825 and DGO_RS03870 and DGO_RS08590 and DGO_RS03905) or (DGO_RS04825 and DGO_RS19710 and DGO_RS09040 and DGO_RS12000 and DGO_RS11120 and DGO_RS07965 and DGO_RS02865) or (DGO_RS03765 and DGO_RS03855 and DGO_RS15365 and DGO_RS08605 and DGO_RS01505)

18. oligopeptide-transporting ATPase, EC 3.6.3.23, 3.A.1.5.-
   H2O [cytosol] + ATP [cytosol] + Gly-Gln [extracellular space] => ADP [cytosol] + Phosphate [cytosol] + H+ [cytosol] + Gly-Gln [cytosol]
   Genes: (DGO_RS08585 and DGO_RS03910 and DGO_RS16820) or DGO_RS15375 or (DGO_RS16825 and DGO_RS03870 and DGO_RS08590 and DGO_RS03905) or (DGO_RS04825 and DGO_RS19710 and DGO_RS09040 and DGO_RS12000 and DGO_RS11120 and DGO_RS07965 and DGO_RS02865) or (DGO_RS03765 and DGO_RS03855 and DGO_RS15365 and DGO_RS08605 and DGO_RS01505)

19. ATP phosphohydrolase (vitamin B12-importing), EC 3.6.3.33
   H2O [cytosol] + ATP [cytosol] + Vitamin B12r [extracellular space] => ADP [cytosol] + Phosphate [cytosol] + H+ [cytosol] + Vitamin B12r [cytosol]
   Genes: DGO_RS15070

20. monosaccharide-transporting ATPase, EC 3.6.3.17
   H2O [cytosol] + ATP [cytosol] + Thyminose [extracellular space] => ADP [cytosol] + Phosphate [cytosol] + H+ [cytosol] + Thyminose [cytosol]
   Genes: DGO_RS15780 and DGO_RS16785 and DGO_RS17305 and DGO_RS16515 and DGO_RS03580 and DGO_RS15790 and DGO_RS17300 and DGO_RS15795 and DGO_RS15785 and DGO_RS16775 and DGO_RS03585

21. Arsenate transporter
   Arsenate [cytosol] => Arsenate [extracellular space]
   Genes: DGO_RS17150 and DGO_RS19985 and DGO_RS09230

22. Inorganic phosphate transporter, EC 2.A.20.-.-
   Phosphate [cytosol] + H+ [cytosol] => Phosphate [extracellular space] + H+ [extracellular space]
   Genes: DGO_RS02595

23. ZN2t4
   Zn2+ [cytosol] + H+ [extracellular space] + K+ [extracellular space] <=> Zn2+ [extracellular space] + H+ [cytosol] + K+ [cytosol]
   Genes: DGO_RS19885

24. Gly-Try ABC transporters, EC 3.A.1.5.-
   H2O [cytosol] + ATP [cytosol] + Gly-Tyr [extracellular space] => ADP [cytosol] + Phosphate [cytosol] + H+ [cytosol] + Gly-Tyr [cytosol]
   Genes: (DGO_RS08585 and DGO_RS03910 and DGO_RS16820) or DGO_RS15375 or (DGO_RS03870 and DGO_RS16825 and DGO_RS08590 and DGO_RS03905) or (DGO_RS04825 and DGO_RS19710 and DGO_RS09040 and DGO_RS12000 and DGO_RS11120 and DGO_RS07965 and DGO_RS02865) or (DGO_RS03765 and DGO_RS03855 and DGO_RS15365 and DGO_RS08605 and DGO_RS01505)

25. Proton sodium antiport
   H+ [cytosol] + Na+ [extracellular space] <=> H+ [extracellular space] + Na+ [cytosol]
   Genes: DGO_RS16555

26. cobalt transport in/out via permease (no H+)
   Co2+ [cytosol] <=> Co2+ [extracellular space]
   Genes: DGO_RS00025 and DGO_RS00460

27. L-methionine S-oxide transport via ABC system
   H2O [cytosol] + ATP [cytosol] + L-Methionine S-oxide [extracellular space] => ADP [cytosol] + Phosphate [cytosol] + H+ [cytosol] + L-Methionine S-oxide [cytosol]
   Genes: DGO_RS16670 and DGO_RS16675 and DGO_RS16665

28. chlorideion transport out via diffusion
   Cl- [cytosol] <=> Cl- [extracellular space]
   Genes: DGO_RS08890

29. oligopeptide-transporting ATPase, EC 3.6.3.23, 3.A.1.5.-
   H2O [cytosol] + ATP [cytosol] + Ala-Leu [extracellular space] => ADP [cytosol] + Phosphate [cytosol] + H+ [cytosol] + Ala-Leu [cytosol]
   Genes: (DGO_RS08585 and DGO_RS03910 and DGO_RS16820) or DGO_RS15375 or (DGO_RS16825 and DGO_RS03870 and DGO_RS08590 and DGO_RS03905) or (DGO_RS04825 and DGO_RS19710 and DGO_RS09040 and DGO_RS12000 and DGO_RS11120 and DGO_RS07965 and DGO_RS02865) or (DGO_RS03765 and DGO_RS03855 and DGO_RS15365 and DGO_RS08605 and DGO_RS01505)

30. cadminum transport out via antiport
   H+ [extracellular space] + K+ [extracellular space] + Cd2+ [cytosol] <=> H+ [cytosol] + K+ [cytosol] + Cd2+ [extracellular space]
   Genes: DGO_RS19885

31. cysteate transport via ABC system
   H2O [cytosol] + ATP [cytosol] + L-Cysteate [extracellular space] => ADP [cytosol] + Phosphate [cytosol] + H+ [cytosol] + L-Cysteate [cytosol]
   Genes: DGO_RS15820 and DGO_RS15830 and DGO_RS15825

32. oligopeptide-transporting ATPase, EC 3.6.3.23
   H2O [cytosol] + ATP [cytosol] + gly-asp-L [extracellular space] => ADP [cytosol] + Phosphate [cytosol] + H+ [cytosol] + gly-asp-L [cytosol]
   Genes: (DGO_RS08585 and DGO_RS03910 and DGO_RS16820) or DGO_RS15375 or (DGO_RS16825 and DGO_RS03870 and DGO_RS08590 and DGO_RS03905) or (DGO_RS04825 and DGO_RS19710 and DGO_RS09040 and DGO_RS12000 and DGO_RS11120 and DGO_RS07965 and DGO_RS02865) or (DGO_RS03765 and DGO_RS03855 and DGO_RS15365 and DGO_RS08605 and DGO_RS01505)

33. nitrate transport in via proton symport
   H+ [extracellular space] + Nitrate [extracellular space] <=> H+ [cytosol] + Nitrate [cytosol]
   Genes: DGO_RS15160

34. MOPS transport via ABC system
   H2O [cytosol] + ATP [cytosol] + MOPS [extracellular space] => ADP [cytosol] + Phosphate [cytosol] + H+ [cytosol] + MOPS [cytosol]
   Genes: DGO_RS15820 and DGO_RS15830 and DGO_RS15825

35. Hypoxanthine ion-coupled transport
   H+ [extracellular space] + HYXN [extracellular space] <=> H+ [cytosol] + HYXN [cytosol]
   Genes: DGO_RS16590

36. Dipeptide transport via ABC system (gly-pro-L), EC 3.A.1.5.-
   H2O [cytosol] + ATP [cytosol] + gly-pro-L [extracellular space] => ADP [cytosol] + Phosphate [cytosol] + H+ [cytosol] + gly-pro-L [cytosol]
   Genes: (DGO_RS08585 and DGO_RS03910 and DGO_RS16820) or DGO_RS15375 or (DGO_RS03870 and DGO_RS16825 and DGO_RS08590 and DGO_RS03905) or (DGO_RS04825 and DGO_RS09040 and DGO_RS19710 and DGO_RS12000 and DGO_RS11120 and DGO_RS07965 and DGO_RS02865) or (DGO_RS03765 and DGO_RS03855 and DGO_RS15365 and DGO_RS08605 and DGO_RS01505)

37. sulfate transport in via proton symport, EC 2.A.53.-.-
   Sulfate [extracellular space] + H+ [extracellular space] <=> Sulfate [cytosol] + H+ [cytosol]
   Genes: DGO_RS14865

38. cytochrome-c oxidase (H+/e- = 2), EC 1.9.3.1
   0.5 O2 [cytosol] + 6 H+ [cytosol] + 2 Cytochrome c2+ [cytosol] <=> H2O [cytosol] + 4 H+ [extracellular space] + 2 Cytochrome c3+ [cytosol]
   Genes: DGO_RS01705 and DGO_RS01700 and DGO_RS15485 and DGO_RS15480

39. D-ribose transport out via ABC system, EC 3.A.1.2.-
   H2O [cytosol] + ATP [cytosol] + D-Ribose [cytosol] => ADP [cytosol] + Phosphate [cytosol] + H+ [cytosol] + D-Ribose [extracellular space]
   Genes: DGO_RS15780 and DGO_RS16785 and DGO_RS17305 and DGO_RS16515 and DGO_RS03580 and DGO_RS15790 and DGO_RS17300 and DGO_RS15785 and DGO_RS15795 and DGO_RS16775 and DGO_RS03585

40. Gly-Leu ABC transporters, EC 3.A.1.5.-
   H2O [cytosol] + ATP [cytosol] + Gly-Leu [extracellular space] => ADP [cytosol] + Phosphate [cytosol] + H+ [cytosol] + Gly-Leu [cytosol]
   Genes: (DGO_RS08585 and DGO_RS03910 and DGO_RS16820) or DGO_RS15375 or (DGO_RS03870 and DGO_RS16825 and DGO_RS08590 and DGO_RS03905) or (DGO_RS04825 and DGO_RS09040 and DGO_RS19710 and DGO_RS12000 and DGO_RS11120 and DGO_RS07965 and DGO_RS02865) or (DGO_RS03765 and DGO_RS03855 and DGO_RS15365 and DGO_RS08605 and DGO_RS01505)

41. Biotin ABC transporter
   H2O [cytosol] + ATP [cytosol] + BIOT [extracellular space] => ADP [cytosol] + Phosphate [cytosol] + H+ [cytosol] + BIOT [cytosol]
   Genes: DGO_RS14410

42. O2 transport via diffusion
   O2 [extracellular space] <=> O2 [cytosol]

43. Vitamin ABC transport
   H2O [cytosol] + ATP [cytosol] + Vitamin B12 [extracellular space] => ADP [cytosol] + Phosphate [cytosol] + H+ [cytosol] + Vitamin B12 [cytosol]
   Genes: DGO_RS15070

44. Dipeptide transport via ABC system (gly-glu)
   H2O [cytosol] + ATP [cytosol] + gly-glu-L [extracellular space] => ADP [cytosol] + Phosphate [cytosol] + H+ [cytosol] + gly-glu-L [cytosol]
   Genes: (DGO_RS08585 and DGO_RS03910 and DGO_RS16820) or DGO_RS15375 or (DGO_RS16825 and DGO_RS03870 and DGO_RS08590 and DGO_RS03905) or (DGO_RS04825 and DGO_RS09040 and DGO_RS19710 and DGO_RS12000 and DGO_RS11120 and DGO_RS07965 and DGO_RS02865) or (DGO_RS03765 and DGO_RS03855 and DGO_RS15365 and DGO_RS08605 and DGO_RS01505)

45. oligopeptide-transporting ATPase, EC 3.6.3.23, 3.A.1.5.-
   H2O [cytosol] + ATP [cytosol] + Ala-Gln [extracellular space] => ADP [cytosol] + Phosphate [cytosol] + H+ [cytosol] + Ala-Gln [cytosol]
   Genes: (DGO_RS08585 and DGO_RS03910 and DGO_RS16820) or DGO_RS15375 or (DGO_RS03870 and DGO_RS16825 and DGO_RS08590 and DGO_RS03905) or (DGO_RS04825 and DGO_RS19710 and DGO_RS09040 and DGO_RS12000 and DGO_RS11120 and DGO_RS07965 and DGO_RS02865) or (DGO_RS03765 and DGO_RS03855 and DGO_RS15365 and DGO_RS08605 and DGO_RS01505)

46. Dipeptide transport via ABC system (met-ala), EC 3.A.1.5.-
   H2O [cytosol] + ATP [cytosol] + met-L-ala-L [extracellular space] => ADP [cytosol] + Phosphate [cytosol] + H+ [cytosol] + met-L-ala-L [cytosol]
   Genes: (DGO_RS08585 and DGO_RS03910 and DGO_RS16820) or DGO_RS15375 or (DGO_RS03870 and DGO_RS16825 and DGO_RS08590 and DGO_RS03905) or (DGO_RS04825 and DGO_RS19710 and DGO_RS09040 and DGO_RS12000 and DGO_RS11120 and DGO_RS07965 and DGO_RS02865) or (DGO_RS03765 and DGO_RS03855 and DGO_RS15365 and DGO_RS08605 and DGO_RS01505)

47. Dipeptide transport via ABC system (gly-asn), EC 3.A.1.5.-
   H2O [cytosol] + ATP [cytosol] + gly-asn-L [extracellular space] => ADP [cytosol] + Phosphate [cytosol] + H+ [cytosol] + gly-asn-L [cytosol]
   Genes: (DGO_RS08585 and DGO_RS03910 and DGO_RS16820) or DGO_RS15375 or (DGO_RS16825 and DGO_RS03870 and DGO_RS08590 and DGO_RS03905) or (DGO_RS04825 and DGO_RS19710 and DGO_RS09040 and DGO_RS12000 and DGO_RS11120 and DGO_RS07965 and DGO_RS02865) or (DGO_RS03765 and DGO_RS03855 and DGO_RS15365 and DGO_RS08605 and DGO_RS01505)

48. oligopeptide-transporting ATPase, EC 3.6.3.23, 3.A.1.5.-
   H2O [cytosol] + ATP [cytosol] + Ala-His [extracellular space] => ADP [cytosol] + Phosphate [cytosol] + H+ [cytosol] + Ala-His [cytosol]
   Genes: (DGO_RS08585 and DGO_RS03910 and DGO_RS16820) or DGO_RS15375 or (DGO_RS03870 and DGO_RS16825 and DGO_RS08590 and DGO_RS03905) or (DGO_RS04825 and DGO_RS19710 and DGO_RS09040 and DGO_RS12000 and DGO_RS11120 and DGO_RS07965 and DGO_RS02865) or (DGO_RS03765 and DGO_RS03855 and DGO_RS15365 and DGO_RS08605 and DGO_RS01505)

49. CO2 transporter via diffusion
   CO2 [extracellular space] <=> CO2 [cytosol]

50. transport of 4-hydroxybenzyl alcohol [extraorganism-cytosol](passive)
   4-Hydroxy-benzylalcohol [cytosol] => 4-Hydroxy-benzylalcohol [extracellular space]

51. Copper transport via ABC system
   H2O [cytosol] + ATP [cytosol] + Cu2+ [extracellular space] => ADP [cytosol] + Phosphate [cytosol] + Cu2+ [cytosol] + H+ [cytosol]
   Genes: DGO_RS03550 and DGO_RS19910 and DGO_RS19800 and DGO_RS19935 and DGO_RS13800

52. Copper-transporting ATPase, EC 3.6.3.-, 3.6.3.4, 3.A.3.-.-
   H2O [cytosol] + ATP [cytosol] + Cu2+ [cytosol] => ADP [cytosol] + Phosphate [cytosol] + Cu2+ [extracellular space] + H+ [cytosol]
   Genes: DGO_RS03550 and DGO_RS19910 and DGO_RS19800 and DGO_RS19935 and DGO_RS13800

53. Mg2+-importing ATPase, EC 3.6.3.2, 7.2.2.m
   H2O [cytosol] + ATP [cytosol] + Mg [extracellular space] => ADP [cytosol] + Phosphate [cytosol] + H+ [cytosol] + Mg [cytosol]

54. magnesium transport in/out via permease (no H+), EC 1.A.35.-.-
   Mg [cytosol] <=> Mg [extracellular space]
   Genes: DGO_RS00025 and DGO_RS00460

Subsystem: Transport